Methane metabolism - Dokdonia sp. MED134
KEGG pathway dok00680
Organism: Dokdonia sp. MED134 (Prokaryotes > Bacteria > Bacteroidota > Dokdonia)
Projected from a reference pathway through KEGG orthologs, so not all of it need apply to this organism.
Class: Metabolism > Energy metabolism

Methane is metabolized principally by methanotrophs and methanogens in the global carbon cycle. Methanotrophs consume methane as the only source of carbon, while methanogens produce methane as a metabolic byproduct. Methylotrophs, which are microorganisms that can obtain energy for growth by oxidizing one-carbon compounds, such as methanol and methane, are situated between methanotrophs and methanogens. Methanogens can obtain energy for growth by converting a limited number of substrates to methane under anaerobic conditions. Three types of methanogenic pathways are known: CO2 to methane, methanol to methane, and acetate to methane. Methanogens use 2-mercaptoethanesulfonate (CoM; coenzyme M) as the terminal methyl carrier in methanogenesis and have four enzymes for CoM biosynthesis. Coenzyme B-Coenzyme M heterodisulfide reductase (Hdr), requiring for the final reaction steps of methanogenic pathway, is divided into two types: cytoplasmic HdrABC in most methanogens and membrane-bound HdrED in Methanosarcina species. In methanotrophs and methyltrophs methane is oxidized to form formaldehyde, which is at the diverging point for further oxidation to CO2 for energy source and assimilation for biosynthesis. There are three pathways that convert formaldehyde to C2 or C3 compounds: serine pathway, ribulose monophosphate pathway, and xylulose monophosphate pathway. The first two pathways are found in prokaryotes and the third is found in yeast. As a special case of methylotrophs, various amines can be used as carbon sources in trimethylamine metabolism.

Formaldehyde assimilation, serine pathway (module M00346, partly present)
1. Glycine => L-Serine. 5,10-Methylenetetrahydrofolate + Glycine + H2O <=> Tetrahydrofolate + L-Serine (R00945, EC 2.1.2.1). Catalysed by glycine hydroxymethyltransferase: glyA (MED134_06589).
2. L-Serine => Hydroxypyruvate. L-Serine + Glyoxylate <=> Hydroxypyruvate + Glycine (R00588, EC 2.6.1.45). Catalysed by alanine-glyoxylate transaminase / serine-glyoxylate transaminase / serine-pyruvate transaminase: MED134_01785.
3. Hydroxypyruvate => D-Glycerate. Reaction R01388. No gene is listed for this step.
4. D-Glycerate => 2-Phospho-D-glycerate. Reaction R08572. No gene is listed for this step.
5. 2-Phospho-D-glycerate <=> Phosphoenolpyruvate. 2-Phospho-D-glycerate <=> Phosphoenolpyruvate + H2O (R00658, EC 4.2.1.11). Catalysed by enolase 1/2/3: eno (MED134_12561).
6. Phosphoenolpyruvate => Oxaloacetate. Orthophosphate + Oxaloacetate <=> H2O + Phosphoenolpyruvate + CO2 (R00345, EC 4.1.1.31). Catalysed by phosphoenolpyruvate carboxylase: ppc (MED134_06089).
7. Oxaloacetate => (S)-Malate. (S)-Malate + NAD+ <=> Oxaloacetate + NADH + H+ (R00342, EC 1.1.1.37). Catalysed by malate dehydrogenase: mdh (MED134_12971).
8. (S)-Malate => L-Malyl-CoA. Reaction R01256. No gene is listed for this step.
9. L-Malyl-CoA => Glyoxylate. Reaction R00473. No gene is listed for this step.
10. Glyoxylate => Glycine. Reaction R00588 (MED134_01785), as in step 2 of module M00346.

Serine biosynthesis, glycerate-3P => serine (module M00020, partly present)
1. 3-Phospho-D-glycerate => 3-Phosphonooxypyruvate. 3-Phospho-D-glycerate + NAD+ <=> 3-Phosphonooxypyruvate + NADH + H+ (R01513, EC 1.1.1.95). Catalysed by D-3-phosphoglycerate dehydrogenase / 2-oxoglutarate reductase: serA1 (MED134_04354), serA3 (MED134_08336).
2. 3-Phosphonooxypyruvate => O-Phospho-L-serine. O-Phospho-L-serine + 2-Oxoglutarate <=> 3-Phosphonooxypyruvate + L-Glutamate (R04173, EC 2.6.1.52). Catalysed by phosphoserine aminotransferase: serC (MED134_04359).
3. O-Phospho-L-serine => L-Serine. Reaction R00582. No gene is listed for this step.

Formaldehyde assimilation, xylulose monophosphate pathway (module M00344, partly present)
1. Formaldehyde => Glycerone. Reaction R01440. No gene is listed for this step.
2. Glycerone => Glycerone phosphate. Reaction R01011. No gene is listed for this step.
3. Glycerone phosphate <=> D-Fructose 1,6-bisphosphate. D-Fructose 1,6-bisphosphate <=> Glycerone phosphate + D-Glyceraldehyde 3-phosphate (R01068, EC 4.1.2.13). Catalysed by fructose-bisphosphate aldolase, class II: fbaA (MED134_01810).
4. D-Fructose 1,6-bisphosphate => D-Fructose 6-phosphate. D-Fructose 1,6-bisphosphate + H2O <=> D-Fructose 6-phosphate + Orthophosphate (R00762, EC 3.1.3.11). Catalysed by fructose-1,6-bisphosphatase I: fbp (MED134_08276).

Further reactions
Acetate <=> Acetyl-CoA. ATP + Acetate + CoA <=> AMP + Diphosphate + Acetyl-CoA (R00235, EC 6.2.1.1). Catalysed by acetyl-CoA synthetase: acs (MED134_07946).
(2R)-3-Sulfolactate => 3-Sulfopyruvate. (2R)-3-Sulfolactate + NAD+ <=> 3-Sulfopyruvate + NADH + H+ (R07136, EC 1.1.1.37). Catalysed by malate dehydrogenase: mdh.
D-Fructose 6-phosphate => D-Fructose 1,6-bisphosphate. ATP + D-Fructose 6-phosphate <=> ADP + D-Fructose 1,6-bisphosphate (R00756, EC 2.7.1.11). Catalysed by 6-phosphofructokinase 1: pfkA (MED134_06334).
L-Serine => 5,10-Methylenetetrahydromethanopterin. L-Serine + 5,6,7,8-Tetrahydromethanopterin <=> 5,10-Methylenetetrahydromethanopterin + Glycine + H2O (R09099, EC 2.1.2.1). Catalysed by glycine hydroxymethyltransferase: glyA.
2-Phospho-D-glycerate <=> 3-Phospho-D-glycerate (R01518, EC 5.4.2.12). Catalysed by 2,3-bisphosphoglycerate-independent phosphoglycerate mutase: pgm (MED134_00395).
